Reactions with no subsystem in Bacillus pumilus (part 1 of 2)
Subsystem of KBase model GCF_001578205.1, a genome-scale metabolic model of Bacillus pumilus. It holds 276 reactions and 239 genes.

1. FACOAL160(ISO), EC 6.2.1.3
   ATP + CoA + fa6 -> PPi + AMP + fa6coa  (cytosol)
   Genes: UP12_RS09140 and UP12_RS01525 and UP12_RS03540 and UP12_RS11950 and UP12_RS02020 and UP12_RS05195 and UP12_RS03495 and UP12_RS12870 and UP12_RS02015

2. isohexadecanoyl-1-acylglycerol-3-phosphate O-acyltransferase, EC 2.3.1.51
   fa6coa + 1-isohexadecanoyl-sn-glycerol 3-phosphate -> CoA + H+ + 1,2-diisohexadecanoyl-sn-glycerol 3-phosphate  (cytosol)
   Genes: UP12_RS04885

3. isohexadecanoyl-phosphatidate cytidylyltransferase, EC 2.7.7.41
   CTP + 1,2-diisohexadecanoyl-sn-glycerol 3-phosphate <-> PPi + H+ + CDP-1,2-diisohexadecanoylglycerol  (cytosol)
   Genes: UP12_RS08060

4. isohexadecanoyl-CDPdiacylglycerol:sn-glycerol-3-phosphate 3-phosphatidyltransferase, EC 2.7.8.5
   Glycerol-3-phosphate + CDP-1,2-diisohexadecanoylglycerol <-> CMP + Diisohexadecanoylphosphatidylglycerophosphate  (cytosol)
   Genes: UP12_RS08280

5. isohexadecanoyl-Diacylglycerol kinase, EC 2.7.1.107
   ATP + 1,2-Diisohexadecanoyl-sn-glycerol <-> ADP + 1,2-diisohexadecanoyl-sn-glycerol 3-phosphate  (cytosol)
   Genes: UP12_RS11475

6. isohexadecanoyl-glycerol-3-phosphate O-acyltransferase, EC 2.3.1.15
   Glycerol-3-phosphate + fa6coa -> CoA + 1-isohexadecanoyl-sn-glycerol 3-phosphate  (cytosol)
   Genes: UP12_RS07735 and UP12_RS08775

7. 14-methyl-pentadecanoyl-ACP:[acyl-carrier-protein] transferase, EC 2.3.1.0
   CoA + 2 H+ + 14-methyl-pentadecanoyl-ACP <-> fa6coa + ACP  (cytosol)
   Genes: UP12_RS07740 and UP12_RS03555 and UP12_RS03550 and UP12_RS03545

8. [Acyl-carrier-protein] acetyltransferase
   CoA + Myristoyl-ACP <-> Myristoyl-CoA + ACP  (cytosol)
   Genes: UP12_RS07740 and UP12_RS03555 and UP12_RS03550 and UP12_RS03545

9. myristoyl-glycerol-3-phosphate O-acyltransferase, EC 2.3.1.15
   Glycerol-3-phosphate + Myristoyl-CoA -> CoA + 1-tetradecanoyl-sn-glycerol 3-phosphate  (cytosol)
   Genes: UP12_RS07735 and UP12_RS08775

10. myristoyl-1-acylglycerol-3-phosphate O-acyltransferase, EC 2.3.1.51
   H+ + Myristoyl-CoA + 1-tetradecanoyl-sn-glycerol 3-phosphate -> CoA + 1,2-ditetradecanoyl-sn-glycerol 3-phosphate  (cytosol)
   Genes: UP12_RS04885

11. stearyl-ACP:[acyl-carrier-protein] transferase, EC 2.3.1.3
   CoA + H+ + Octodecanoyl-ACP <-> strcoa + ACP  (cytosol)
   Genes: UP12_RS07740 and UP12_RS03550 and UP12_RS03545 and UP12_RS03555

12. stearoyl-1-acylglycerol-3-phosphate O-acyltransferase, EC 2.3.1.51
   H+ + strcoa + 1-octadecanoyl-sn-glycerol 3-phosphate -> CoA + 1,2-dioctadecanoyl-sn-glycerol 3-phosphate  (cytosol)
   Genes: UP12_RS04885

13. 13-methyl-tetra-decanoyl-ACP:[acyl-carrier-protein] transferase, EC 2.3.1.0
   CoA + 2 H+ + 13-methyl-tetra-decanoyl-ACP <-> fa3coa + ACP  (cytosol)
   Genes: UP12_RS07740 and UP12_RS03555 and UP12_RS03550 and UP12_RS03545

14. isopentadecanoyl-glycerol-3-phosphate O-acyltransferase, EC 2.3.1.15
   Glycerol-3-phosphate + fa3coa -> CoA + 1-isopentadecanoyl-sn-glycerol 3-phosphate  (cytosol)
   Genes: UP12_RS07735 and UP12_RS08775

15. isopentadecanoyl-1-acylglycerol-3-phosphate O-acyltransferase, EC 2.3.1.51
   fa3coa + 1-isopentadecanoyl-sn-glycerol 3-phosphate -> CoA + H+ + 1,2-diisopentadecanoyl-sn-glycerol 3-phosphate  (cytosol)
   Genes: UP12_RS04885

16. isopentadecanoyl-Diacylglycerol kinase, EC 2.7.1.107
   ATP + 1,2-Diisopentadecanoyl-sn-glycerol <-> ADP + 1,2-diisopentadecanoyl-sn-glycerol 3-phosphate  (cytosol)
   Genes: UP12_RS11475

17. isopentadecanoyl-phosphatidate cytidylyltransferase, EC 2.7.7.41
   CTP + 1,2-diisopentadecanoyl-sn-glycerol 3-phosphate <-> PPi + H+ + CDP-1,2-diisopentadecanoylglycerol  (cytosol)
   Genes: UP12_RS08060

18. isopentadecanoyl-CDPdiacylglycerol:sn-glycerol-3-phosphate 3-phosphatidyltransferase, EC 2.7.8.5
   Glycerol-3-phosphate + CDP-1,2-diisopentadecanoylglycerol <-> CMP + Diisopentadecanoylphosphatidylglycerophosphate  (cytosol)
   Genes: UP12_RS08280

19. 2-methylbutanoyl-CoA:[acyl-carrier-protein] transferase, EC 2.3.1.0
   2-Methylbutyryl-CoA + ACP <-> CoA + H+ + 2-methylbutyryl-ACP  (cytosol)
   Genes: UP12_RS07740 and UP12_RS03550 and UP12_RS03545 and UP12_RS03555

20. 4-methyl-3-oxo-hexanoyl-ACP:malonyl-[acyl-carrier-protein] C-acyltransferase (decarboxylating), EC 2.3.1.0
   Malonyl-acyl-carrierprotein- + 2-methylbutyryl-ACP -> CO2 + ACP + 4-methyl-3-oxo-hexanoyl-ACP  (cytosol)
   Genes: UP12_RS01265 and UP12_RS05645 and UP12_RS05640

21. 2-methylpropionyl-CoA:[acyl-carrier-protein] transferase, EC 2.3.1.0
   Isobutyryl-CoA + ACP <-> CoA + H+ + isobutyryl-ACP  (cytosol)
   Genes: UP12_RS07740 and UP12_RS03555 and UP12_RS03550 and UP12_RS03545

22. 2-methylpropionyl-ACP:malonyl-[acyl-carrier-protein] C-acyltransferase (decarboxylating), EC 2.3.1.0
   Malonyl-acyl-carrierprotein- + isobutyryl-ACP -> CO2 + ACP + 4-methyl-3-oxo-pentanoyl-ACP  (cytosol)
   Genes: UP12_RS01265 and UP12_RS05645 and UP12_RS05640

23. 14-methyl-hexa-decanoyl-ACP:[acyl-carrier-protein] transferase, EC 2.3.1.0
   CoA + 2 H+ + 14-methyl-hexa-decanoyl-ACP <-> fa12coa + ACP  (cytosol)
   Genes: UP12_RS07740 and UP12_RS03555 and UP12_RS03550 and UP12_RS03545

24. anteisoheptadecanoyl-1-acylglycerol-3-phosphate O-acyltransferase, EC 2.3.1.51
   fa12coa + 1-anteisoheptadecanoyl-sn-glycerol 3-phosphate -> CoA + H+ + 1,2-dianteisoheptadecanoyl-sn-glycerol 3-phosphate  (cytosol)
   Genes: UP12_RS04885

25. anteisoheptadecanoyl-Diacylglycerol kinase, EC 2.7.1.107
   ATP + 1,2-Dianteisoheptadecanoyl-sn-glycerol <-> ADP + 1,2-dianteisoheptadecanoyl-sn-glycerol 3-phosphate  (cytosol)
   Genes: UP12_RS11475

26. anteisoheptadecanoyl-phosphatidate cytidylyltransferase, EC 2.7.7.41
   CTP + 1,2-dianteisoheptadecanoyl-sn-glycerol 3-phosphate <-> PPi + H+ + CDP-1,2-dianteisoheptadecanoylglycerol  (cytosol)
   Genes: UP12_RS08060

27. anteisoheptadecanoyl-CDPdiacylglycerol:sn-glycerol-3-phosphate 3-phosphatidyltransferase, EC 2.7.8.5
   Glycerol-3-phosphate + CDP-1,2-dianteisoheptadecanoylglycerol <-> CMP + Dianteisoheptadecanoylphosphatidylglycerophosphate  (cytosol)
   Genes: UP12_RS08280

28. anteisoheptadecanoyl-Phosphatidylglycerophosphate phosphohydrolase, EC 3.1.3.27
   H2O + Dianteisoheptadecanoylphosphatidylglycerophosphate -> Phosphate + H+ + Dianteisoheptadecanoylphosphatidylglycerol  (cytosol)

29. anteisoheptadecanoyl-cardiolipin synthase
   2 Dianteisoheptadecanoylphosphatidylglycerol <-> Glycerol + Anteisoheptadecanoylcardiolipin (B. subtilis)  (cytosol)
   Genes: UP12_RS05740 and UP12_RS17415 and UP12_RS17390

30. stearoyl-cardiolipin synthase
   2 Phosphatidylglycerol dioctadecanoyl <-> Glycerol + Stearoylcardiolipin (B. subtilis)  (cytosol)
   Genes: UP12_RS05740 and UP12_RS17415 and UP12_RS17390

31. isoheptadecanoyl-cardiolipin synthase
   2 Diisoheptadecanoylphosphatidylglycerol <-> Glycerol + Isoheptadecanoylcardiolipin (B. subtilis)  (cytosol)
   Genes: UP12_RS05740 and UP12_RS17415 and UP12_RS17390

32. myristoyl-cardiolipin synthase
   2 Phosphatidylglycerol ditetradecanoyl <-> Glycerol + Myristoylcardiolipin (B. subtilis)  (cytosol)
   Genes: UP12_RS05740 and UP12_RS17415 and UP12_RS17390

33. isohexadecanoyl-cardiolipin synthase
   2 Diisohexadecanoylphosphatidylglycerol <-> Glycerol + Isohexadecanoylcardiolipin (B. subtilis)  (cytosol)
   Genes: UP12_RS05740 and UP12_RS17415 and UP12_RS17390

34. isopentadecanoyl-cardiolipin synthase
   2 Diisopentadecanoylphosphatidylglycerol <-> Glycerol + Isopentadecanoylcardiolipin (B. subtilis)  (cytosol)
   Genes: UP12_RS05740 and UP12_RS17415 and UP12_RS17390

35. palmitoyl-cardiolipin synthase
   2 Phosphatidylglycerol dihexadecanoyl <-> Glycerol + Palmitoylcardiolipin (B. subtilis)  (cytosol)
   Genes: UP12_RS05740 and UP12_RS17415 and UP12_RS17390

36. isotetradecanoyl-cardiolipin synthase
   2 Diisotetradecanoylphosphatidylglycerol <-> Glycerol + Isotetradecanoylcardiolipin (B. subtilis)  (cytosol)
   Genes: UP12_RS05740 and UP12_RS17415 and UP12_RS17390

37. anteisopentadecanoyl-cardiolipin synthase
   2 Dianteisopentadecanoylphosphatidylglycerol <-> Glycerol + Anteisopentadecanoylcardiolipin (B. subtilis)  (cytosol)
   Genes: UP12_RS05740 and UP12_RS17415 and UP12_RS17390

38. GramPositiveBiomass auto biomass
   41.2914 ATP + 0.00793966 NAD + 0.00793966 NADP + 0.00793966 CoA + 0.00793966 FAD + 0.00793966 Pyridoxal phosphate + 0.00793966 S-Adenosyl-L-methionine + 0.261005 L-Glutamate + 0.00793966 Heme + 0.00793966 Mn2+ + 0.409331 Glycine + 0.00793966 Zn2+ + 0.267561 L-Alanine + 0.0424026 GTP + 0.323695 L-Lysine + 0.148326 L-Aspartate + 0.00793966 GSH + 0.00793966 Sulfate + 0.193398 L-Arginine + 0.0261242 CTP + 0.261005 L-Glutamine + 0.216753 L-Serine + 0.00793966 TPP + 0.00793966 Cu2+ + 0.113498 L-Methionine + 0.0282247 UTP + 0.00793966 Ca2+ + 0.0544956 L-Tryptophan + 0.176189 L-Phenylalanine + 41.257 H+ + 0.11104 L-Tyrosine + 0.056954 L-Cysteine + 0.00793966 Tetrahydrofolate + 0.00793966 Cl- + 0.34746 L-Leucine + 0.0157492 dATP + 0.00793966 Putrescine + 0.0819482 L-Histidine + 0.161028 L-Proline + 0.148326 L-Asparagine + 0.00793966 Co2+ + 0.307716 L-Valine + 0.186842 L-Threonine + 0.00793966 Calomide + 0.00793966 10-Formyltetrahydrofolate + 0.00793966 K+ + 0.00793966 Riboflavin + 0.0111266 dGTP + 0.00793966 Mg + 0.00793966 Spermidine + 0.270429 L-Isoleucine + 0.00793966 5-Methyltetrahydrofolate + 0.0111266 dCTP + 0.0157492 TTP + 0.00793966 Siroheme + 0.00180606 Bactoprenyl diphosphate + 0.00793966 Fe2+ + 0.00793966 fe3 + 0.00180606 tcam + 0.00793966 ACP + 0.00793966 2-Demethylmenaquinone 8 + 0.00793966 Menaquinone 8 + 0.00858713 phosphatidylethanolamine dioctadecanoyl + 0.00858713 Phosphatidylglycerol dioctadecanoyl + 0.00793966 Ubiquinone-8 + 0.00180606 Peptidoglycan polymer (n subunits) + 0.00180606 glycerol teichoic acid (n=45), linked, unsubstituted + 0.00180606 glycerol teichoic acid (n=45), linked, D-ala substituted + 0.00180606 glycerol teichoic acid (n=45), linked, glucose substituted + 0.00858713 Diisoheptadecanoylphosphatidylethanolamine + 0.00858713 Dianteisoheptadecanoylphosphatidylethanolamine + 0.00858713 Diisoheptadecanoylphosphatidylglycerol + 0.00858713 Dianteisoheptadecanoylphosphatidylglycerol + 0.00180606 Stearoyllipoteichoic acid (n=24), linked, unsubstituted + 0.00180606 Isoheptadecanoyllipoteichoic acid (n=24), linked, unsubstituted + 0.00180606 Anteisoheptadecanoyllipoteichoic acid (n=24), linked, unsubstituted + 0.00180606 Stearoyllipoteichoic acid (n=24), linked, glucose substituted + 0.00180606 Isoheptadecanoyllipoteichoic acid (n=24), linked, glucose substituted + 0.00180606 Anteisoheptadecanoyllipoteichoic acid (n=24), linked, glucose substituted + 0.00180606 Stearoyllipoteichoic acid (n=24), linked, N-acetyl-D-glucosamine + 0.00180606 Isoheptadecanoyllipoteichoic acid (n=24), linked, N-acetyl-D-glucosamine + 0.00180606 Anteisoheptadecanoyllipoteichoic acid (n=24), linked, N-acetyl-D-glucosamine + 0.00180606 Stearoyllipoteichoic acid (n=24), linked, D-alanine substituted + 0.00180606 Isoheptadecanoyllipoteichoic acid (n=24), linked, D-alanine substituted + 0.00180606 Anteisoheptadecanoyllipoteichoic acid (n=24), linked, D-alanine substituted + 0.00858713 Stearoylcardiolipin (B. subtilis) + 0.00858713 Isoheptadecanoylcardiolipin (B. subtilis) + 0.00858713 Anteisoheptadecanoylcardiolipin (B. subtilis) + Protein biosynthesis + DNA replication + RNA transcription -> 45.354 H2O + 41.257 ADP + 41.2491 Phosphate + 0.184898 PPi + 0.00793966 Dimethylbenzimidazole + 0.00793966 Cobinamide + Biomass + 0.00793966 apo-ACP + 0.00722423 Peptidoglycan polymer (n-1 subunits)  (cytosol)

39. Teichoic acid (glucose substituted) export, EC 3.6.3.40
   Prenol-45n teichoic acid-glucose substituted + Peptidoglycan polymer (n-1 subunits) <-> H+ + Undecaprenylphosphate + glycerol teichoic acid (n=45), linked, glucose substituted  (cytosol)
   Genes: UP12_RS16695 and UP12_RS16690

40. Teichoic acid (unsubstituted) export, EC 3.6.3.40
   Prenol-45n teichoic acid + Peptidoglycan polymer (n-1 subunits) <-> H+ + Undecaprenylphosphate + glycerol teichoic acid (n=45), linked, unsubstituted  (cytosol)
   Genes: UP12_RS16695 and UP12_RS16690

41. Teichoic acid (D-alanine substituted) export, EC 3.6.3.40
   Prenol-45n teichoic acid-alanine substituted + Peptidoglycan polymer (n-1 subunits) <-> H+ + Undecaprenylphosphate + glycerol teichoic acid (n=45), linked, D-ala substituted  (cytosol)
   Genes: UP12_RS16695 and UP12_RS16690

42. Peptidoglycan subunit synthesis
   Undecaprenyl-diphospho-N-acetylmuramoyl--N-acetylglucosamine-L-ala-D-glu-meso-2-6-diaminopimeloyl-D-ala-D-ala + Peptidoglycan polymer (n-1 subunits) <-> Bactoprenyl diphosphate + Peptidoglycan polymer (n subunits)  (cytosol)
   Genes: UP12_RS14850 and UP12_RS17450 and UP12_RS05145 and UP12_RS10010

43. anteisoheptadecanoyl-CDPdiacylglycerol-serine O-phosphatidyltransferase, EC 2.7.8.8
   L-Serine + CDP-1,2-dianteisoheptadecanoylglycerol -> CMP + 2 H+ + Dianteisoheptadecanoylphosphatidylserine  (cytosol)

44. anteisoheptadecanoyl-phosphatidylserine decarboxylase, EC 4.1.1.65
   2 H+ + Dianteisoheptadecanoylphosphatidylserine -> CO2 + Dianteisoheptadecanoylphosphatidylethanolamine  (cytosol)

45. anteisoheptadecanoyl-glycerol-3-phosphate O-acyltransferase, EC 2.3.1.15
   Glycerol-3-phosphate + fa12coa -> CoA + 1-anteisoheptadecanoyl-sn-glycerol 3-phosphate  (cytosol)
   Genes: UP12_RS07735 and UP12_RS08775

46. 12-methyl-tetra-decanoyl-ACP:[acyl-carrier-protein] transferase, EC 2.3.1.0
   CoA + 2 H+ + 12-methyl-tetra-decanoyl-ACP <-> fa4coa + ACP  (cytosol)
   Genes: UP12_RS07740 and UP12_RS03550 and UP12_RS03545 and UP12_RS03555

47. anteisopentadecanoyl-glycerol-3-phosphate O-acyltransferase, EC 2.3.1.15
   Glycerol-3-phosphate + fa4coa -> CoA + 1-anteisopentadecanoyl-sn-glycerol 3-phosphate  (cytosol)
   Genes: UP12_RS07735 and UP12_RS08775

48. anteisopentadecanoyl-1-acylglycerol-3-phosphate O-acyltransferase, EC 2.3.1.51
   fa4coa + 1-anteisopentadecanoyl-sn-glycerol 3-phosphate -> CoA + H+ + 1,2-dianteisopentadecanoyl-sn-glycerol 3-phosphate  (cytosol)
   Genes: UP12_RS04885

49. anteisopentadecanoyl-phosphatidate cytidylyltransferase, EC 2.7.7.41
   CTP + 1,2-dianteisopentadecanoyl-sn-glycerol 3-phosphate <-> PPi + H+ + CDP-1,2-dianteisopentadecanoylglycerol  (cytosol)
   Genes: UP12_RS08060

50. anteisopentadecanoyl-CDPdiacylglycerol:sn-glycerol-3-phosphate 3-phosphatidyltransferase, EC 2.7.8.5
   Glycerol-3-phosphate + CDP-1,2-dianteisopentadecanoylglycerol <-> CMP + Dianteisopentadecanoylphosphatidylglycerophosphate  (cytosol)
   Genes: UP12_RS08280

51. anteisopentadecanoyl-Diacylglycerol kinase, EC 2.7.1.107
   ATP + 1,2-Dianteisopentadecanoyl-sn-glycerol <-> ADP + 1,2-dianteisopentadecanoyl-sn-glycerol 3-phosphate  (cytosol)
   Genes: UP12_RS11475

52. 12-methyl-tridecanoyl-ACP:[acyl-carrier-protein] transferase, EC 2.3.1.0
   CoA + 2 H+ + 12-methyl-tridecanoyl-ACP <-> fa1coa + ACP  (cytosol)
   Genes: UP12_RS07740 and UP12_RS03550 and UP12_RS03545 and UP12_RS03555

53. isotetradecanoyl-1-acylglycerol-3-phosphate O-acyltransferase, EC 2.3.1.51
   fa1coa + 1-isotetradecanoyl-sn-glycerol 3-phosphate -> CoA + H+ + 1,2-diisotetradecanoyl-sn-glycerol 3-phosphate  (cytosol)
   Genes: UP12_RS04885

54. isotetradecanoyl-phosphatidate cytidylyltransferase, EC 2.7.7.41
   CTP + 1,2-diisotetradecanoyl-sn-glycerol 3-phosphate <-> PPi + H+ + CDP-1,2-diisotetradecanoylglycerol  (cytosol)
   Genes: UP12_RS08060

55. isotetradecanoyl-CDPdiacylglycerol:sn-glycerol-3-phosphate 3-phosphatidyltransferase, EC 2.7.8.5
   Glycerol-3-phosphate + CDP-1,2-diisotetradecanoylglycerol <-> CMP + Diisotetradecanoylphosphatidylglycerophosphate  (cytosol)
   Genes: UP12_RS08280

56. isotetradecanoyl-Diacylglycerol kinase, EC 2.7.1.107
   ATP + 1,2-Diisotetradecanoyl-sn-glycerol <-> ADP + 1,2-diisotetradecanoyl-sn-glycerol 3-phosphate  (cytosol)
   Genes: UP12_RS11475

57. isotetradecanoyl-glycerol-3-phosphate O-acyltransferase, EC 2.3.1.15
   Glycerol-3-phosphate + fa1coa -> CoA + 1-isotetradecanoyl-sn-glycerol 3-phosphate  (cytosol)
   Genes: UP12_RS07735 and UP12_RS08775

58. 15-methyl-hexa-decanoyl-ACP:[acyl-carrier-protein] transferase, EC 2.3.1.0
   CoA + 2 H+ + 15-methyl-hexa-decanoyl-ACP <-> fa11coa + ACP  (cytosol)
   Genes: UP12_RS07740 and UP12_RS03550 and UP12_RS03545 and UP12_RS03555

59. isoheptadecanoyl-glycerol-3-phosphate O-acyltransferase, EC 2.3.1.15
   Glycerol-3-phosphate + fa11coa -> CoA + 1-isoheptadecanoyl-sn-glycerol 3-phosphate  (cytosol)
   Genes: UP12_RS07735 and UP12_RS08775

60. isoheptadecanoyl-1-acylglycerol-3-phosphate O-acyltransferase, EC 2.3.1.51
   fa11coa + 1-isoheptadecanoyl-sn-glycerol 3-phosphate -> CoA + H+ + 1,2-diisoheptadecanoyl-sn-glycerol 3-phosphate  (cytosol)
   Genes: UP12_RS04885

61. isoheptadecanoyl-Diacylglycerol kinase, EC 2.7.1.107
   ATP + 1,2-Diisoheptadecanoyl-sn-glycerol <-> ADP + 1,2-diisoheptadecanoyl-sn-glycerol 3-phosphate  (cytosol)
   Genes: UP12_RS11475

62. isoheptadecanoyl-phosphatidate cytidylyltransferase, EC 2.7.7.41
   CTP + 1,2-diisoheptadecanoyl-sn-glycerol 3-phosphate <-> PPi + H+ + CDP-1,2-diisoheptadecanoylglycerol  (cytosol)
   Genes: UP12_RS08060

63. isoheptadecanoyl-CDPdiacylglycerol:sn-glycerol-3-phosphate 3-phosphatidyltransferase, EC 2.7.8.5
   Glycerol-3-phosphate + CDP-1,2-diisoheptadecanoylglycerol <-> CMP + Diisoheptadecanoylphosphatidylglycerophosphate  (cytosol)
   Genes: UP12_RS08280

64. isoheptadecanoyl-Phosphatidylglycerophosphate phosphohydrolase, EC 3.1.3.27
   H2O + Diisoheptadecanoylphosphatidylglycerophosphate -> Phosphate + H+ + Diisoheptadecanoylphosphatidylglycerol  (cytosol)

65. isoheptadecanoyl-CDPdiacylglycerol-serine O-phosphatidyltransferase, EC 2.7.8.8
   L-Serine + CDP-1,2-diisoheptadecanoylglycerol -> CMP + 2 H+ + Diisoheptadecanoylphosphatidylserine  (cytosol)

66. isoheptadecanoyl-phosphatidylserine decarboxylase, EC 4.1.1.65
   2 H+ + Diisoheptadecanoylphosphatidylserine -> CO2 + Diisoheptadecanoylphosphatidylethanolamine  (cytosol)

67. 3-methylbutanoyl-CoA:[acyl-carrier-protein] transferase, EC 2.3.1.0
   Isovaleryl-CoA + ACP <-> CoA + H+ + isovaleryl-ACP  (cytosol)
   Genes: UP12_RS07740 and UP12_RS03555 and UP12_RS03550 and UP12_RS03545

68. 3-methylbutanoyl-ACP:malonyl-[acyl-carrier-protein] C-acyltransferase (decarboxylating), EC 2.3.1.0
   Malonyl-acyl-carrierprotein- + isovaleryl-ACP -> CO2 + ACP + 5-methyl-3-oxo-hexanoyl-ACP  (cytosol)
   Genes: UP12_RS01265 and UP12_RS05645 and UP12_RS05640

69. 5-methyl-3-oxo-hexanoyl-ACP:NADP+ oxidoreductase, EC 1.1.1.0
   NADPH + H+ + 5-methyl-3-oxo-hexanoyl-ACP <-> NADP + 5-methyl-3-hydroxy-hexanoyl-ACP  (cytosol)
   Genes: UP12_RS17600 and UP12_RS07745 and UP12_RS06235 and UP12_RS06725 and UP12_RS13165

70. 5-methyl-3-hydroxy-hexanoyl-ACP hydro-lyase, EC 4.2.1.0
   5-methyl-3-hydroxy-hexanoyl-ACP -> H2O + 5-methyl-trans-hex-2-enoyl-ACP  (cytosol)

71. 5-methyl-trans-hex-2-enoyl-ACP:NADP+ oxidoreductase (A-specific), EC 1.3.1.0
   NADPH + H+ + 5-methyl-trans-hex-2-enoyl-ACP -> NADP + 5-methyl-hexanoyl-ACP  (cytosol)
   Genes: UP12_RS04375

72. 5-methyl-hexanoyl-ACP:malonyl-[acyl-carrier-protein] C-acyltransferase (decarboxylating), EC 2.3.1.0
   Malonyl-acyl-carrierprotein- + 5-methyl-hexanoyl-ACP -> CO2 + ACP + 7-methyl-3-oxo-octanoyl-ACP  (cytosol)
   Genes: UP12_RS01265 and UP12_RS05645 and UP12_RS05640

73. 7-methyl-3-oxo-octanoyl-ACP:NADP+ oxidoreductase, EC 1.1.1.0
   NADPH + H+ + 7-methyl-3-oxo-octanoyl-ACP <-> NADP + 7-methyl-3-hydroxy-octanoyl-ACP  (cytosol)
   Genes: UP12_RS17600 and UP12_RS07745 and UP12_RS06235 and UP12_RS06725 and UP12_RS13165

74. 7-methyl-3-hydroxy-octanoyl-ACP hydro-lyase, EC 4.2.1.0
   7-methyl-3-hydroxy-octanoyl-ACP -> H2O + 7-methyl-trans-oct-2-enoyl-ACP  (cytosol)

75. 7-methyl-trans-oct-2-enoyl-ACP:NAD+ oxidoreductase (A-specific), EC 1.3.1.0
   NADH + H+ + 7-methyl-trans-oct-2-enoyl-ACP -> NAD + 7-methyl-octanoyl-ACP  (cytosol)
   Genes: UP12_RS05840

76. 7-methyl-octanoyl-ACP:malonyl-[acyl-carrier-protein] C-acyltransferase (decarboxylating), EC 2.3.1.0
   Malonyl-acyl-carrierprotein- + 7-methyl-octanoyl-ACP -> CO2 + ACP + 9-methyl-3-oxo-decanoyl-ACP  (cytosol)
   Genes: UP12_RS01265 and UP12_RS05645 and UP12_RS05640

77. 9-methyl-3-oxo-decanoyl-ACP:NADP+ oxidoreductase, EC 1.1.1.0
   NADPH + H+ + 9-methyl-3-oxo-decanoyl-ACP <-> NADP + 9-methyl-3-hydroxy-decanoyl-ACP  (cytosol)
   Genes: UP12_RS17600 and UP12_RS06235 and UP12_RS07745 and UP12_RS06725 and UP12_RS13165

78. 9-methyl-3-hydroxy-decanoyl-ACP hydro-lyase, EC 4.2.1.0
   9-methyl-3-hydroxy-decanoyl-ACP -> H2O + 9-methyl-trans-dec-2-enoyl-ACP  (cytosol)

79. 9-methyl-trans-dec-2-enoyl-ACP:NAD+ oxidoreductase (A-specific), EC 1.3.1.0
   NADH + H+ + 9-methyl-trans-dec-2-enoyl-ACP -> NAD + 9-methyl-decanoyl-ACP  (cytosol)
   Genes: UP12_RS05840

80. 9-methyl-decanoyl-ACP:malonyl-[acyl-carrier-protein] C-acyltransferase (decarboxylating), EC 2.3.1.0
   Malonyl-acyl-carrierprotein- + 9-methyl-decanoyl-ACP -> CO2 + ACP + 11-methyl-3-oxo-dodecanoyl-ACP  (cytosol)
   Genes: UP12_RS01265 and UP12_RS05645 and UP12_RS05640

81. 11-methyl-3-oxo-dodecanoyl-ACP:NADP+ oxidoreductase, EC 1.1.1.0
   NADPH + H+ + 11-methyl-3-oxo-dodecanoyl-ACP <-> NADP + 11-methyl-3-hydroxy-dodecanoyl-ACP  (cytosol)
   Genes: UP12_RS17600 and UP12_RS07745 and UP12_RS06235 and UP12_RS06725 and UP12_RS13165

82. 11-methyl-3-hydroxy-dodecanoyl-ACP hydro-lyase, EC 4.2.1.0
   11-methyl-3-hydroxy-dodecanoyl-ACP -> H2O + 11-methyl-trans-dodec-2-enoyl-ACP  (cytosol)

83. 11-methyl-trans-dodec-2-enoyl-ACP:NAD+ oxidoreductase (A-specific), EC 1.3.1.0
   NADH + H+ + 11-methyl-trans-dodec-2-enoyl-ACP -> NAD + 11-methyl-dodecanoyl-ACP  (cytosol)
   Genes: UP12_RS05840

84. 11-methyl-dodecanoyl-ACP:malonyl-[acyl-carrier-protein] C-acyltransferase (decarboxylating), EC 2.3.1.0
   Malonyl-acyl-carrierprotein- + 11-methyl-dodecanoyl-ACP -> CO2 + ACP + 13-methyl-3-oxo-tetra-decanoyl-ACP  (cytosol)
   Genes: UP12_RS01265 and UP12_RS05645 and UP12_RS05640

85. 13-methyl-3-oxo-tetra-decanoyl-ACP:NADP+ oxidoreductase, EC 1.1.1.0
   NADPH + H+ + 13-methyl-3-oxo-tetra-decanoyl-ACP <-> NADP + 13-methyl-3-hydroxy-tetra-decanoyl-ACP  (cytosol)
   Genes: UP12_RS17600 and UP12_RS06235 and UP12_RS07745 and UP12_RS06725 and UP12_RS13165

86. 13-methyl-3-hydroxy-tetra-decanoyl-ACP hydro-lyase, EC 4.2.1.0
   13-methyl-3-hydroxy-tetra-decanoyl-ACP -> H2O + 13-methyl-trans-tetra-dec-2-enoyl-ACP  (cytosol)

87. 13-methyl-trans-tetra-dec-2-enoyl-ACP:NAD+ oxidoreductase (A-specific), EC 1.3.1.0
   NADH + H+ + 13-methyl-trans-tetra-dec-2-enoyl-ACP -> NAD + 13-methyl-tetra-decanoyl-ACP  (cytosol)
   Genes: UP12_RS05840

88. 13-methyl-tetra-decanoyl-ACP:malonyl-[acyl-carrier-protein] C-acyltransferase (decarboxylating), EC 2.3.1.0
   Malonyl-acyl-carrierprotein- + 13-methyl-tetra-decanoyl-ACP -> CO2 + ACP + 15-methyl-3-oxo-hexa-decanoyl-ACP  (cytosol)
   Genes: UP12_RS01265 and UP12_RS05645 and UP12_RS05640

89. 15-methyl-3-oxo-hexa-decanoyl-ACP:NADP+ oxidoreductase, EC 1.1.1.0
   NADPH + H+ + 15-methyl-3-oxo-hexa-decanoyl-ACP <-> NADP + 15-methyl-3-hydroxy-hexa-decanoyl-ACP  (cytosol)
   Genes: UP12_RS17600 and UP12_RS07745 and UP12_RS06235 and UP12_RS06725 and UP12_RS13165

90. 15-methyl-3-hydroxy-hexa-decanoyl-ACP hydro-lyase, EC 4.2.1.0
   15-methyl-3-hydroxy-hexa-decanoyl-ACP -> H2O + 15-methyl-trans-hexa-dec-2-enoyl-ACP  (cytosol)

91. 15-methyl-trans-hexa-dec-2-enoyl-ACP:NADP+ oxidoreductase (A-specific), EC 1.3.1.0
   NADPH + H+ + 15-methyl-trans-hexa-dec-2-enoyl-ACP -> NADP + 15-methyl-hexa-decanoyl-ACP  (cytosol)
   Genes: UP12_RS04375

92. 15-methyl-trans-hexa-dec-2-enoyl-ACP:NAD+ oxidoreductase (A-specific), EC 1.3.1.0
   NADH + H+ + 15-methyl-trans-hexa-dec-2-enoyl-ACP -> NAD + 15-methyl-hexa-decanoyl-ACP  (cytosol)
   Genes: UP12_RS05840

93. 13-methyl-trans-tetra-dec-2-enoyl-ACP:NADP+ oxidoreductase (A-specific), EC 1.3.1.0
   NADPH + H+ + 13-methyl-trans-tetra-dec-2-enoyl-ACP -> NADP + 13-methyl-tetra-decanoyl-ACP  (cytosol)
   Genes: UP12_RS04375

94. 11-methyl-trans-dodec-2-enoyl-ACP:NADP+ oxidoreductase (A-specific), EC 1.3.1.0
   NADPH + H+ + 11-methyl-trans-dodec-2-enoyl-ACP -> NADP + 11-methyl-dodecanoyl-ACP  (cytosol)
   Genes: UP12_RS04375

95. 9-methyl-trans-dec-2-enoyl-ACP:NADP+ oxidoreductase (A-specific), EC 1.3.1.0
   NADPH + H+ + 9-methyl-trans-dec-2-enoyl-ACP -> NADP + 9-methyl-decanoyl-ACP  (cytosol)
   Genes: UP12_RS04375

96. 7-methyl-trans-oct-2-enoyl-ACP:NADP+ oxidoreductase (A-specific), EC 1.3.1.0
   NADPH + H+ + 7-methyl-trans-oct-2-enoyl-ACP -> NADP + 7-methyl-octanoyl-ACP  (cytosol)
   Genes: UP12_RS04375

97. 5-methyl-trans-hex-2-enoyl-ACP:NAD+ oxidoreductase (A-specific), EC 1.3.1.0
   NADH + H+ + 5-methyl-trans-hex-2-enoyl-ACP -> NAD + 5-methyl-hexanoyl-ACP  (cytosol)
   Genes: UP12_RS05840

98. 4-methyl-3-oxo-pentanoyl-ACP:NADP+ oxidoreductase, EC 1.1.1.0
   NADPH + H+ + 4-methyl-3-oxo-pentanoyl-ACP <-> NADP + 4-methyl-3-hydroxy-pentanoyl-ACP  (cytosol)
   Genes: UP12_RS17600 and UP12_RS07745 and UP12_RS06235 and UP12_RS06725 and UP12_RS13165

99. 4-methyl-3-oxo-hexanoyl-ACP:NADP+ oxidoreductase, EC 1.1.1.0
   NADPH + H+ + 4-methyl-3-oxo-hexanoyl-ACP <-> NADP + 4-methyl-3-hydroxy-hexanoyl-ACP  (cytosol)
   Genes: UP12_RS17600 and UP12_RS07745 and UP12_RS06235 and UP12_RS06725 and UP12_RS13165

100. 4-methyl-3-hydroxy-hexanoyl-ACP hydro-lyase, EC 4.2.1.0
   4-methyl-3-hydroxy-hexanoyl-ACP -> H2O + 4-methyl-trans-hex-2-enoyl-ACP  (cytosol)

101. 4-methyl-trans-hex-2-enoyl-ACP:NADP+ oxidoreductase (A-specific), EC 1.3.1.0
   NADPH + H+ + 4-methyl-trans-hex-2-enoyl-ACP -> NADP + 4-methyl-hexanoyl-ACP  (cytosol)
   Genes: UP12_RS04375

102. 4-methyl-hexanoyl-ACP:malonyl-[acyl-carrier-protein] C-acyltransferase (decarboxylating), EC 2.3.1.0
   Malonyl-acyl-carrierprotein- + 4-methyl-hexanoyl-ACP -> CO2 + ACP + 6-methyl-3-oxo-octanoyl-ACP  (cytosol)
   Genes: UP12_RS01265 and UP12_RS05645 and UP12_RS05640

103. 6-methyl-3-oxo-octanoyl-ACP:NADP+ oxidoreductase, EC 1.1.1.0
   NADPH + H+ + 6-methyl-3-oxo-octanoyl-ACP <-> NADP + 6-methyl-3-hydroxy-octanoyl-ACP  (cytosol)
   Genes: UP12_RS17600 and UP12_RS06235 and UP12_RS07745 and UP12_RS06725 and UP12_RS13165

104. 6-methyl-3-hydroxy-octanoyl-ACP hydro-lyase, EC 4.2.1.0
   6-methyl-3-hydroxy-octanoyl-ACP -> H2O + 6-methyl-trans-oct-2-enoyl-ACP  (cytosol)

105. 6-methyl-trans-oct-2-enoyl-ACP:NAD+ oxidoreductase (A-specific), EC 1.3.1.0
   NADH + H+ + 6-methyl-trans-oct-2-enoyl-ACP -> NAD + 6-methyl-octanoyl-ACP  (cytosol)
   Genes: UP12_RS05840

106. 6-methyl-octanoyl-ACP:malonyl-[acyl-carrier-protein] C-acyltransferase (decarboxylating), EC 2.3.1.0
   Malonyl-acyl-carrierprotein- + 6-methyl-octanoyl-ACP -> CO2 + ACP + 8-methyl-3-oxo-decanoyl-ACP  (cytosol)
   Genes: UP12_RS01265 and UP12_RS05645 and UP12_RS05640

107. 8-methyl-3-oxo-decanoyl-ACP:NADP+ oxidoreductase, EC 1.1.1.0
   NADPH + H+ + 8-methyl-3-oxo-decanoyl-ACP <-> NADP + 8-methyl-3-hydroxy-decanoyl-ACP  (cytosol)
   Genes: UP12_RS17600 and UP12_RS06235 and UP12_RS07745 and UP12_RS06725 and UP12_RS13165

108. 8-methyl-3-hydroxy-decanoyl-ACP hydro-lyase, EC 4.2.1.0
   8-methyl-3-hydroxy-decanoyl-ACP -> H2O + 8-methyl-trans-dec-2-enoyl-ACP  (cytosol)

109. 8-methyl-trans-dec-2-enoyl-ACP:NAD+ oxidoreductase (A-specific), EC 1.3.1.0
   NADH + H+ + 8-methyl-trans-dec-2-enoyl-ACP -> NAD + 8-methyl-decanoyl-ACP  (cytosol)
   Genes: UP12_RS05840

110. 8-methyl-decanoyl-ACP:malonyl-[acyl-carrier-protein] C-acyltransferase (decarboxylating), EC 2.3.1.0
   Malonyl-acyl-carrierprotein- + 8-methyl-decanoyl-ACP -> CO2 + ACP + 10-methyl-3-oxo-dodecanoyl-ACP  (cytosol)
   Genes: UP12_RS01265 and UP12_RS05645 and UP12_RS05640

111. 10-methyl-3-oxo-dodecanoyl-ACP:NADP+ oxidoreductase, EC 1.1.1.0
   NADPH + H+ + 10-methyl-3-oxo-dodecanoyl-ACP <-> NADP + 10-methyl-3-hydroxy-dodecanoyl-ACP  (cytosol)
   Genes: UP12_RS17600 and UP12_RS06235 and UP12_RS07745 and UP12_RS06725 and UP12_RS13165

112. 10-methyl-3-hydroxy-dodecanoyl-ACP hydro-lyase, EC 4.2.1.0
   10-methyl-3-hydroxy-dodecanoyl-ACP -> H2O + 10-methyl-trans-dodec-2-enoyl-ACP  (cytosol)

113. 10-methyl-trans-dodec-2-enoyl-ACP:NADP+ oxidoreductase (A-specific), EC 1.3.1.0
   NADPH + H+ + 10-methyl-trans-dodec-2-enoyl-ACP -> NADP + 10-methyl-dodecanoyl-ACP  (cytosol)
   Genes: UP12_RS04375

114. 10-methyl-dodecanoyl-ACP:malonyl-[acyl-carrier-protein] C-acyltransferase (decarboxylating), EC 2.3.1.0
   Malonyl-acyl-carrierprotein- + 10-methyl-dodecanoyl-ACP -> CO2 + ACP + 12-methyl-3-oxo-tetra-decanoyl-ACP  (cytosol)
   Genes: UP12_RS01265 and UP12_RS05645 and UP12_RS05640

115. 12-methyl-3-oxo-tetra-decanoyl-ACP:NADP+ oxidoreductase, EC 1.1.1.0
   NADPH + H+ + 12-methyl-3-oxo-tetra-decanoyl-ACP <-> NADP + 12-methyl-3-hydroxy-tetra-decanoyl-ACP  (cytosol)
   Genes: UP12_RS17600 and UP12_RS07745 and UP12_RS06235 and UP12_RS06725 and UP12_RS13165

116. 12-methyl-3-hydroxy-tetra-decanoyl-ACP hydro-lyase, EC 4.2.1.0
   12-methyl-3-hydroxy-tetra-decanoyl-ACP -> H2O + 12-methyl-trans-tetra-dec-2-enoyl-ACP  (cytosol)

117. 12-methyl-trans-tetra-dec-2-enoyl-ACP:NAD+ oxidoreductase (A-specific), EC 1.3.1.0
   NADH + H+ + 12-methyl-trans-tetra-dec-2-enoyl-ACP -> NAD + 12-methyl-tetra-decanoyl-ACP  (cytosol)
   Genes: UP12_RS05840

118. 12-methyl-tetra-decanoyl-ACP:malonyl-[acyl-carrier-protein] C-acyltransferase (decarboxylating), EC 2.3.1.0
   Malonyl-acyl-carrierprotein- + 12-methyl-tetra-decanoyl-ACP -> CO2 + ACP + 14-methyl-3-oxo-hexa-decanoyl-ACP  (cytosol)
   Genes: UP12_RS01265 and UP12_RS05645 and UP12_RS05640

119. 14-methyl-3-oxo-hexa-decanoyl-ACP:NADP+ oxidoreductase, EC 1.1.1.0
   NADPH + H+ + 14-methyl-3-oxo-hexa-decanoyl-ACP <-> NADP + 14-methyl-3-hydroxy-hexa-decanoyl-ACP  (cytosol)
   Genes: UP12_RS17600 and UP12_RS07745 and UP12_RS06235 and UP12_RS06725 and UP12_RS13165

120. 14-methyl-3-hydroxy-hexa-decanoyl-ACP hydro-lyase, EC 4.2.1.0
   14-methyl-3-hydroxy-hexa-decanoyl-ACP -> H2O + 14-methyl-trans-hexa-dec-2-enoyl-ACP  (cytosol)

121. 14-methyl-trans-hexa-dec-2-enoyl-ACP:NADP+ oxidoreductase (A-specific), EC 1.3.1.0
   NADPH + H+ + 14-methyl-trans-hexa-dec-2-enoyl-ACP -> NADP + 14-methyl-hexa-decanoyl-ACP  (cytosol)
   Genes: UP12_RS04375

122. 14-methyl-trans-hexa-dec-2-enoyl-ACP:NAD+ oxidoreductase (A-specific), EC 1.3.1.0
   NADH + H+ + 14-methyl-trans-hexa-dec-2-enoyl-ACP -> NAD + 14-methyl-hexa-decanoyl-ACP  (cytosol)
   Genes: UP12_RS05840

123. 12-methyl-trans-tetra-dec-2-enoyl-ACP:NADP+ oxidoreductase (A-specific), EC 1.3.1.0
   NADPH + H+ + 12-methyl-trans-tetra-dec-2-enoyl-ACP -> NADP + 12-methyl-tetra-decanoyl-ACP  (cytosol)
   Genes: UP12_RS04375

124. 10-methyl-trans-dodec-2-enoyl-ACP:NAD+ oxidoreductase (A-specific), EC 1.3.1.0
   NADH + H+ + 10-methyl-trans-dodec-2-enoyl-ACP -> NAD + 10-methyl-dodecanoyl-ACP  (cytosol)
   Genes: UP12_RS05840

125. 8-methyl-trans-dec-2-enoyl-ACP:NADP+ oxidoreductase (A-specific), EC 1.3.1.0
   NADPH + H+ + 8-methyl-trans-dec-2-enoyl-ACP -> NADP + 8-methyl-decanoyl-ACP  (cytosol)
   Genes: UP12_RS04375

126. 6-methyl-trans-oct-2-enoyl-ACP:NADP+ oxidoreductase (A-specific), EC 1.3.1.0
   NADPH + H+ + 6-methyl-trans-oct-2-enoyl-ACP -> NADP + 6-methyl-octanoyl-ACP  (cytosol)
   Genes: UP12_RS04375

127. 4-methyl-trans-hex-2-enoyl-ACP:NAD+ oxidoreductase (A-specific), EC 1.3.1.0
   NADH + H+ + 4-methyl-trans-hex-2-enoyl-ACP -> NAD + 4-methyl-hexanoyl-ACP  (cytosol)
   Genes: UP12_RS05840

128. citrate hydroxymutase, EC 4.2.1.3
   Citrate <-> Isocitrate  (cytosol)
   Genes: UP12_RS08740

129. (S,S)-Butane-2,3-diol:NAD+ oxidoreductase
   NAD + (S,S)-2,3-Butanediol <-> NADH + H+ + (S)-Acetoin  (cytosol)
   Genes: UP12_RS11830

130. DNA replication
   -> DNA replication  (cytosol)
   Genes: UP12_RS19435 and UP12_RS00225 and UP12_RS07645 and UP12_RS08795 and UP12_RS07845 and UP12_RS08790 and UP12_RS19075 and UP12_RS00035 and UP12_RS13010 and UP12_RS07760 and UP12_RS11600 and UP12_RS00030 and UP12_RS00005 and UP12_RS10450 and UP12_RS00140 and UP12_RS10445 and UP12_RS03480 and UP12_RS11430 and UP12_RS13125 and UP12_RS03475 and UP12_RS10235 and UP12_RS00010

131. aminopeptidase, EC 3.4.13.18
   H2O + gly-asp-L <-> Glycine + L-Aspartate  (cytosol)
   Genes: (UP12_RS03915 and UP12_RS00840) or UP12_RS15085 or UP12_RS11060

132. Gly-Phe aminopeptidase, EC 3.4.11.2
   H2O + Gly-Phe <-> Glycine + L-Phenylalanine  (cytosol)
   Genes: (UP12_RS00840 and UP12_RS03915) or UP12_RS15085 or UP12_RS11060

133. aminopeptidase, EC 3.4.13.18
   H2O + L-alanylglycine <-> Glycine + L-Alanine  (cytosol)
   Genes: (UP12_RS03915 and UP12_RS00840) or UP12_RS15085 or UP12_RS11060